# Glycine Biosynthesis (SMP0397967)

Organism: Escherichia coli APEC O1
Category: Metabolite Pathway / Metabolic
Propagated by homology from SMP0000828

## Summary
Glycine biosynthesis is dependent on L-serine. L-serine is enters the cell through transporters (serine / threonine:H+ symporter TdcC, serine/threonine: Na symporter , serine:H+ symporter SdaC) and then proceeds through reversible reaction with a tetrahydrofolic acid through a serine hydroxymethyltransferase enzyme in order to produce glycine, 5,10-methylene tetrahydrofolate and water. 5,10-methylene tetrahydrofolate is a major source of one-carbon units used in other metabolic pathways.

## References
PMID 6300791, PMID 9205837, PMID 9278503, PMID 11206551, PMID 11258796, PMID 18245285, PMID 8026499, PMID 16738553